One subsystem of Gut microbiome atlas model msp_0022, a genome-scale metabolic model of Bacteroides finegoldii (metagenomic species pangenome msp_0022): 14 reactions.
The model file names no subsystems; reactions are grouped by the subsystem or pathway that their identifiers have in BiGG, VMH, KEGG or MetaCyc, so a group may be only a fragment of its pathway.

- H2O + Phosphoenolpyruvate + D-Arabinose5-phosphate → Phosphate + H+ + 3-Deoxy-D-manno-octulosonate8-phosphate in the cytosol. 2-Dehydro-3-deoxy-D-octonate-8-phosphate (EC 2.5.1.55, 4.1.2.16), no gene assigned.
- H2O + 3-Deoxy-D-manno-octulosonate8-phosphate → Phosphate + H+ + KDO in the cytosol. 3-Deoxy-D-manno-octulosonate-8-phosphate 8-phosphohydrolase (EC 3.1.3.45), no gene assigned.
- CTP + KDO → PPi + CMP-KDO in the cytosol. CTP:3-deoxy-D-manno-octulosonate cytidylyltransferase (EC 2.7.7.38), no gene assigned.
- CMP-KDO + Lipid IV(A) ⇌ CMP + KDO-lipid IV(A) in the cytosol. 3-deoxy-D-manno-octulosonic acid transferase (EC 2.-.-.-), no gene assigned.
- CMP-KDO + KDO-lipid IV(A) ⇌ CMP + kdo2-lipid iva in the cytosol. 3-deoxy-D-manno-octulosonic acid transferase (EC 2.-.-.-), no gene assigned.
- kdo2-lipid iva + Dodecanoyl-ACP → Lauroyl-KDO2-lipid IV(A) + ACP in the cytosol. Endotoxin Synthesis (lauroyl transferase) (EC 2.3.1.-), no gene assigned.
- ADP-D-glycero-D-manno-heptose ⇌ ADP-L-glycero-D-manno-heptose in the cytosol. ADP-D-glycero-D-manno-heptose 6-epimerase (EC 5.1.3.20), no gene assigned.
- H2O + D-Glycero-D-manno-heptose1-7-bisphosphate → Phosphate + H+ + D-Glycero-D-manno-heptose1-phosphate in the cytosol. D-glycero-D-manno-heptose 1,7-bisphosphate phosphatase (EC 3.1.-.-), no gene assigned.
- UDP-N-acetylglucosamine + HMA → UDP-3-O-(beta-hydroxymyristoyl)-N-acetylglucosamine + ACP in the cytosol. (R)-3-Hydroxytetradecanoly-[acyl-carrier-protein]:UDP-N-acetyl- (EC 2.3.1.129), no gene assigned.
- H2O + UDP-3-O-(beta-hydroxymyristoyl)-N-acetylglucosamine → Acetate + UDP-3-O-(beta-hydroxymyristoyl)-D-glucosamine in the cytosol. UDP-3-O-acetylglucosamine deacetylase (EC 3.5.1.-), no gene assigned.
- UDP-3-O-(beta-hydroxymyristoyl)-D-glucosamine + HMA → H+ + UDP-2,3-bis(3-hydroxytetradecanoyl)glucosamine + ACP in the cytosol. UDP-3-O-(3-hydroxymyristoyl)glucosamine acyltransferase (EC 2.3.1.-), no gene assigned.
- H2O + UDP-2,3-bis(3-hydroxytetradecanoyl)glucosamine → UMP + Lipid X in the cytosol. UDP-2,3-bis(3-hydroxytetradecanoyl)glucosamine diphosphatase (EC 3.6.1.-), no gene assigned.
- UDP-2,3-bis(3-hydroxytetradecanoyl)glucosamine + Lipid X ⇌ UDP + Lipid A disaccharide in the cytosol. UDP-2,3-bis(3-hydroxytetradecanoyl)-beta-D-glucosamine:2,3-bis-(3- (EC 2.4.1.182), no gene assigned.
- ATP + Lipid A disaccharide → ADP + Lipid IV(A) in the cytosol. ATP:2,3,2',3'-tetrakis(3-hydroxytetradecanoyl)-D-glucosaminyl-beta- (EC 2.7.1.130), no gene assigned.

Subsystem: Lipopolysaccharide biosynthesis